One subsystem of SRR9206088.asm1 (Gibbons-Lab/2021_microbiome_course_data), a genome-scale metabolic model of an organism or community that the file does not name: 7 reactions and 6 genes.
The model file names no subsystems; reactions are grouped by the subsystem or pathway that their identifiers have in BiGG, VMH, KEGG or MetaCyc, so a group may be only a fragment of its pathway.

1. Dihydrodipicolinate reductase (NADH) reversible, EC 1.3.1.26
   2,3-Dihydrodipicolinate + H+ + NADH → NAD+ + 2,3,4,5-Tetrahydrodipicolinate  (cytosol)
   Genes: k141_62_177

2. L-2,3,4,5-tetrahydrodipicolinate N2-acetyltransferase, EC 2.3.1.-, 2.3.1.89
   Acetyl-CoA + H2O + 2,3,4,5-Tetrahydrodipicolinate ⇌ CoA + N-Acetyl-L-2-amino-6-oxopimelate  (cytosol)
   Genes: k141_22_4 or k141_58_18

3. E N-acetyl-L,L-diaminopimelate aminotransferase, EC 2.6.1.-
   L-Glutamate + N-Acetyl-L-2-amino-6-oxopimelate ⇌ 2-Oxoglutarate + N6-Acetyl-LL-2,6-diaminoheptanedioate  (cytosol)
   Genes: k141_55_329

4. AACT
   Acetyl-CoA + 2-Oxoglutarate + H2O + 2 H+ ⇌ CoA + 2 Hydroxybutane 1 2 4 tricarboxylate C7H7O7  (cytosol)
   Genes: k141_33_24

5. HCITI
   2 Hydroxybutane 1 2 4 tricarboxylate C7H7O7 ⇌ Homoisocitrate C7H7O7  (cytosol)

6. HICITD
   Homoisocitrate C7H7O7 + NAD+ ⇌ 2 Oxoadipate + CO2 + 3 H+ + NADH  (cytosol)
   Genes: k141_33_24

7. N-acetyl-L,L-diaminopimelate deacetylase, EC 3.5.1.47
   H2O + N6-Acetyl-LL-2,6-diaminoheptanedioate ⇌ LL-2,6-Diaminoheptanedioate + Acetate  (cytosol)
   Genes: k141_32_48

Genes: k141_33_24, k141_55_329, k141_32_48, k141_62_177, k141_22_4, k141_58_18

Subsystem: Lysine biosynthesis